CH8-bin.22 (IdunBurgos/Enrichment_cultures_GEM_analysis): Cofactor and Prosthetic Group Biosynthesis
Organism: an organism or community that the file does not name
92 reactions and 67 genes.
The model file names no subsystems; reactions are grouped by the subsystem or pathway that their identifiers have in BiGG, VMH, KEGG or MetaCyc, so a group may be only a fragment of its pathway.

- Chorismate + L-Glutamine => 4-amino-4-deoxychorismate + L-Glutamate in the cytosol. 4-amino-4-deoxychorismate synthase (EC 2.6.1.85), no gene assigned.
- 4-amino-4-deoxychorismate => 4-Aminobenzoate + H+ + Pyruvate in the cytosol. 4-aminobenzoate synthase (EC 4.1.3.38), encoded by gene1789.
- 4-Aminobenzoate + 6-hydroxymethyl-dihydropterin pyrophosphate => Dihydropteroate + Diphosphate in the cytosol. Dihydropteroate synthase (EC 2.5.1.15), encoded by gene1509.
- ATP + Dihydropteroate + L-Glutamate => ADP + 7,8-Dihydrofolate + H+ + Phosphate in the cytosol. Dihydrofolate synthase (EC 6.3.2.12, 6.3.2.17), encoded by gene1646.
- 7,8-Dihydrofolate + H+ + NADPH <=> NADP+ + 5,6,7,8-Tetrahydrofolate in the cytosol. Dihydrofolate reductase (EC 1.5.1.3), encoded by gene1509 or gene238 or gene632.
- Glyceraldehyde 3-phosphate + H+ + Pyruvate => CO2 + 1-deoxy-D-xylulose 5-phosphate in the cytosol. 1-deoxy-D-xylulose 5-phosphate synthase (EC 2.2.1.7), encoded by gene1824.
- 1-deoxy-D-xylulose 5-phosphate + H+ + NADPH => 2-C-methyl-D-erythritol 4-phosphate + NADP+ in the cytosol. 1-deoxy-D-xylulose reductoisomerase (EC 1.1.1.267), encoded by gene1341.
- 2-C-methyl-D-erythritol 4-phosphate + CTP + H+ => 4-(cytidine 5'-diphospho)-2-C-methyl-D-erythritol + Diphosphate in the cytosol. 2-C-methyl-D-erythritol 4-phosphate cytidylyltransferase (EC 2.7.7.60), encoded by gene272.
- 4-(cytidine 5'-diphospho)-2-C-methyl-D-erythritol + ATP => 2-phospho-4-(cytidine 5'-diphospho)-2-C-methyl-D-erythritol + ADP + H+ in the cytosol. 4-(cytidine 5'-diphospho)-2-C-methyl-D-erythritol kinase (EC 2.7.1.148), encoded by gene1478.
- 2-phospho-4-(cytidine 5'-diphospho)-2-C-methyl-D-erythritol => 2-C-methyl-D-erythritol 2,4-cyclodiphosphate + CMP in the cytosol. 2-C-methyl-D-erythritol 2,4-cyclodiphosphate synthase (EC 4.6.1.12), encoded by gene1780.
- 1-deoxy-D-xylulose 5-phosphate + NAD+ + O-Phospho-4-hydroxy-L-threonine => CO2 + 2 H2O + H+ + NADH + Pyridoxine 5'-phosphate + Phosphate in the cytosol. Pyridoxine 5'-phosphate synthase, encoded by gene2436 or (gene1037 and gene2436).
- NAD+ + Pyridoxine 5'-phosphate => H+ + NADH + Pyridoxal 5'-phosphate in the cytosol. Pyridoxine 5'-phosphate oxidase (anaerboic, no gene assigned.
- D-Alanine + Pyridoxal 5'-phosphate => Pyridoxamine 5'-phosphate + Pyruvate in the cytosol. D-alanine transaminase, encoded by gene716.
- L-Alanine + Pyridoxal 5'-phosphate => Pyridoxamine 5'-phosphate + Pyruvate in the cytosol. Alanine transaminase, encoded by gene716.
- ATP + L-Cysteine + 1-deoxy-D-xylulose 5-phosphate + L-Tyrosine => 4-Hydroxy-benzyl alcohol + 4-Methyl-5-(2-phosphoethyl)-thiazole + L-Alanine + AMP + CO2 + H2O + H+ + Diphosphate in the cytosol. Thiazole phosphate synthesis, encoded by gene2390 and gene2391.
- 2-Methyl-4-amino-5-hydroxymethylpyrimidine diphosphate + 4-Methyl-5-(2-phosphoethyl)-thiazole + H+ => Diphosphate + Thiamin monophosphate in the cytosol. Thiamine-phosphate diphosphorylase (EC 2.5.1.3), encoded by gene2389.
- ATP + Thiamin monophosphate => ADP + Thiamine diphosphate in the cytosol. Thiamine-phosphate kinase (EC 2.7.4.16), encoded by gene1662.
- L-Alanine + H+ + Pimeloyl-CoA <=> 8-Amino-7-oxononanoate + CO2 + CoA in the cytosol. 8-amino-7-oxononanoate synthase (EC 2.3.1.47), encoded by gene1262.
- 8-Amino-7-oxononanoate + S-Adenosyl-L-methionine <=> S-Adenosyl-4-methylthio-2-oxobutanoate + 7,8-Diaminononanoate in the cytosol. Adenosylmethionine-8-amino-7-oxononanoate transaminase (EC 2.6.1.62), encoded by gene1266.
- ATP + CO2 + 7,8-Diaminononanoate => ADP + Dethiobiotin + 3 H+ + Phosphate in the cytosol. Dethiobiotin synthase (EC 6.3.3.3), encoded by gene1267.
- L-Cysteine + Dethiobiotin <=> L-Alanine + Biotin + 2 H+ in the cytosol. Biotin synthase (ala-L producing), no gene assigned.
- ATP + L-Glutamate + TRNA (Glu) => AMP + L-Glutamyl-tRNA(Glu) + Diphosphate in the cytosol. Glutamyl-tRNA synthetase (EC 6.1.1.17, 6.1.1.24), encoded by gene261 or gene309.
- L-Glutamyl-tRNA(Glu) + H+ + NADPH => L-Glutamate 1-semialdehyde + NADP+ + TRNA (Glu) in the cytosol. Glutamyl-tRNA reductase (EC 1.2.1.70), encoded by gene1558.
- L-Glutamate 1-semialdehyde <=> 5-Amino-4-oxopentanoate in the cytosol. Glutamate-1-semialdehyde aminotransferase (EC 5.4.3.8), encoded by gene1287.
- 2 5-Amino-4-oxopentanoate => 2 H2O + H+ + Porphobilinogen in the cytosol. Porphobilinogen synthase (EC 4.2.1.24), encoded by gene1532.
- H2O + 4 Porphobilinogen => Hydroxymethylbilane + 4 Ammonium in the cytosol. Hydroxymethylbilane synthase (EC 2.5.1.61, 4.3.1.8), encoded by gene1557.
- Hydroxymethylbilane => H2O + Uroporphyrinogen III in the cytosol. Uroporphyrinogen-III synthase (EC 4.2.1.75), no gene assigned.
- 4 H+ + Uroporphyrinogen III => 4 CO2 + Coproporphyrinogen III in the cytosol. Uroporphyrinogen decarboxylase (uroporphyrinogen III) (EC 4.1.1.37), encoded by gene1049.
- Coproporphyrinogen III + 2 H+ + O2 => 2 CO2 + 2 H2O + Protoporphyrinogen IX in the cytosol. Coproporphyrinogen oxidase (O2 required) (EC 1.3.3.3), encoded by gene1026.
- 1.5 O2 + Protoporphyrinogen IX => 3 H2O + Protoporphyrin in the cytosol. Protoporphyrinogen oxidase (aerobic) (EC 1.3.3.4), encoded by gene2016.
- Fe2+ + Protoporphyrin => 2 H+ + Protoheme in the cytosol. Ferrochelatase (EC 4.99.1.1), encoded by gene1800.
- 2 S-Adenosyl-L-methionine + Coproporphyrinogen III => 2 CO2 + 2 5'-Deoxyadenosine + 2 L-Methionine + Protoporphyrinogen IX in the cytosol. Oxygen Independent coproporphyrinogen-III oxidase (EC 1.3.98.3, 1.3.99.22), encoded by gene1445.
- 5'-Deoxyadenosine + H2O => 5'-deoxyribose + Adenine in the cytosol. 5'-deoxyadenosine nuclosidase, no gene assigned.
- L-Glutamate + 2-Oxo-3-hydroxy-4-phosphobutanoate <=> 2-Oxoglutarate + O-Phospho-4-hydroxy-L-threonine in the cytosol. O-Phospho-4-hydroxy-L-threonine:2-oxoglutarate aminotransferase (EC 2.6.1.52), encoded by gene1529.
- 5-amino-1-(5-phospho-D-ribosyl)imidazole + H2O + NAD+ => 4-Amino-2-methyl-5-phosphomethylpyrimidine + 2 Formate + 3 H+ + NADH in the cytosol. 4-amino-2-methyl-5-phosphomethylpyrimidine synthetase, encoded by gene705.
- 4-Amino-2-methyl-5-phosphomethylpyrimidine + ATP => 2-Methyl-4-amino-5-hydroxymethylpyrimidine diphosphate + ADP in the cytosol. Phosphomethylpyrimidine kinase (EC 2.7.4.7), encoded by gene1483.
- L-Aspartate + H+ => Beta-Alanine + CO2 in the cytosol. Aspartate 1-decarboxylase (EC 4.1.1.11, 4.1.1.15), encoded by gene1682.
- Beta-Alanine + ATP + (R)-Pantoate => AMP + H+ + (R)-Pantothenate + Diphosphate in the cytosol. Pantothenate synthase (EC 6.3.2.1), encoded by gene902.
- ATP + (R)-Pantothenate => D-4'-Phosphopantothenate + ADP + H+ in the cytosol. Pantothenate kinase (EC 2.7.1.33), encoded by gene371.
- D-4'-Phosphopantothenate + CTP + L-Cysteine => N-((R)-4-Phosphopantothenoyl)-L-cysteine + CMP + H+ + Diphosphate in the cytosol. Phosphopantothenate-cysteine ligase (EC 6.3.2.5), encoded by gene1360.
- N-((R)-4-Phosphopantothenoyl)-L-cysteine + H+ => CO2 + Pantetheine 4'-phosphate in the cytosol. Phosphopantothenoylcysteine decarboxylase (EC 4.1.1.36), encoded by gene1360.
- ATP + H+ + Pantetheine 4'-phosphate => Dephospho-CoA + Diphosphate in the cytosol. Pantetheine-phosphate adenylyltransferase (EC 2.7.7.3), encoded by gene1653.
- ATP + Dephospho-CoA => ADP + CoA + H+ in the cytosol. Dephospho-CoA kinase (EC 2.7.1.24), no gene assigned.
- L-Aspartate + Ubiquinone-8 => H+ + Iminoaspartate + Ubiquinol-8 in the cytosol. L-aspartate oxidase, encoded by gene884.
- Dihydroxyacetone phosphate + Iminoaspartate => 2 H2O + Phosphate + Quinolinate in the cytosol. Quinolinate synthase (EC 2.5.1.72), encoded by gene204.
- 2 H+ + 5-Phospho-alpha-D-ribose 1-diphosphate + Quinolinate => CO2 + Nicotinate D-ribonucleotide + Diphosphate in the cytosol. Nicotinate-nucleotide diphosphorylase (carboxylating) (EC 2.4.2.19), encoded by gene372.
- L-Aspartate + Menaquinone 8 => H+ + Iminoaspartate + Menaquinol 8 in the cytosol. L-aspartate oxidase, encoded by gene884.
- L-Aspartate + Fumarate => H+ + Iminoaspartate + Succinate in the cytosol. L-aspartate oxidase (EC 1.5.99), encoded by gene884.
- L-Aspartate + O2 => Hydrogen peroxide + H+ + Iminoaspartate in the cytosol. L-aspartate oxidase (EC 1.4.3.16), encoded by gene884.
- ATP + CoA + Pimelate => AMP + Pimeloyl-CoA + Diphosphate in the cytosol. 6-carboxyhexanoate-CoA ligase (EC 6.2.1.14), no gene assigned.
- D-Ribulose 5-phosphate => 3,4-dihydroxy-2-butanone 4-phosphate + Formate in the cytosol. 3,4-Dihydroxy-2-butanone-4-phosphate synthase (EC 4.1.99.12), encoded by gene1622.
- 4-(1-D-Ribitylamino)-5-aminouracil + 3,4-dihydroxy-2-butanone 4-phosphate => 6,7-Dimethyl-8-(1-D-ribityl)lumazine + 2 H2O + Phosphate in the cytosol. Riboflavin synthase (EC 2.5.1.78, 2.5.1.9), encoded by gene1621 or gene1623 or (gene1621 and gene1623).
- 2 6,7-Dimethyl-8-(1-D-ribityl)lumazine => 4-(1-D-Ribitylamino)-5-aminouracil + Riboflavin C17H20N4O6 in the cytosol. Riboflavin synthase (EC 2.5.1.9), encoded by gene1623 or (gene1621 and gene1623).
- ATP + Riboflavin C17H20N4O6 => ADP + FMN C17H19N4O9P + H+ in the cytosol. Riboflavin kinase (EC 2.7.1.26), encoded by gene216.
- ATP + FMN C17H19N4O9P + H+ => FAD + Diphosphate in the cytosol. FMN adenylyltransferase (EC 2.7.7.2), encoded by gene216.
- Dihydroneopterin <=> 6-hydroxymethyl dihydropterin + Glycolaldehyde in the cytosol. Dihydroneopterin aldolase reversible (EC 4.1.2.25), no gene assigned.
- 1-hydroxy-2-methyl-2-(E)-butenyl 4-diphosphate + H+ + NADH => Dimethylallyl diphosphate + H2O + NAD+ in the cytosol. 1-hydroxy-2-methyl-2-(E)-butenyl 4-diphosphate reductase (dmpp) (EC 1.17.1.2), encoded by gene1363 or gene1916.
- Dimethylallyl diphosphate + Isopentenyl diphosphate => Geranyl diphosphate + Diphosphate in the cytosol. Dimethylallyltranstransferase (EC 2.5.1.1), encoded by gene1194 or gene1825.
- Geranyl diphosphate + Isopentenyl diphosphate => Farnesyl diphosphate + Diphosphate in the cytosol. Geranyltranstransferase (EC 2.5.1.10), encoded by gene1194 or gene1825.
- Farnesyl diphosphate + 5 Isopentenyl diphosphate => All-trans-Octaprenyl diphosphate + 5 Diphosphate in the cytosol. Octaprenyl pyrophosphate synthase (EC 2.5.1.90), encoded by gene1194.
- 1,4-Dihydroxy-2-naphthoate + H+ + All-trans-Octaprenyl diphosphate => 2-Demethylmenaquinol 8 + CO2 + Diphosphate in the cytosol. 1,4-dihydroxy-2-naphthoate octaprenyltransferase (EC 2.5.1.74), encoded by gene1305 and gene1306.
- 2-Demethylmenaquinol 8 + S-Adenosyl-L-methionine => S-Adenosyl-L-homocysteine + H+ + Menaquinol 8 in the cytosol. S-adenosylmethione:2-demthylmenaquinole methyltransferase (menaquinone 8) (EC 2.1.1.163), encoded by gene1307.
- 4-Hydroxybenzoate + All-trans-Octaprenyl diphosphate => 3-Octaprenyl-4-hydroxybenzoate + Diphosphate in the cytosol. Hydroxybenzoate octaprenyltransferase (EC 2.5.1.39), encoded by gene1305.
- 3-Octaprenyl-4-hydroxybenzoate + H+ => 2-Octaprenylphenol + CO2 in the cytosol. Octaprenyl-hydroxybenzoate decarboxylase (EC 4.1.1.98), encoded by gene1306 or gene1596.
- 2-Octaprenylphenol + 0.5 O2 => 2-Octaprenyl-6-hydroxyphenol in the cytosol. 2-Octaprenylphenol hydroxylase, no gene assigned.
- Farnesyl diphosphate + 8 Isopentenyl diphosphate + H+ => 8 Diphosphate + Undecaprenyl diphosphate in the cytosol. Undecaprenyl diphosphate synthase (EC 2.5.1.31), encoded by gene1343.
- D-Erythrose 4-phosphate + H2O + NAD+ <=> 4-Phospho-D-erythronate + 2 H+ + NADH in the cytosol. Erythrose 4-phosphate dehydrogenase (EC 1.2.1.72), encoded by gene1440.
- 4-Phospho-D-erythronate + NAD+ <=> H+ + NADH + 2-Oxo-3-hydroxy-4-phosphobutanoate in the cytosol. Erythronate 4-phosphate (4per) dehydrogenase (EC 1.1.1.290), encoded by gene429.
- ATP + GDP => AMP + H+ + Guanosine 3',5'-bis(diphosphate) in the cytosol. GDP diphosphokinase (EC 2.7.6.5), encoded by gene830.
- H2O + Guanosine 3',5'-bis(diphosphate) => GDP + Diphosphate in the cytosol. Guanosine-3',5'-bis(diphosphate) 3'-diphosphatase (EC 3.1.7.2), encoded by gene830.
- GTP + H2O => 2-Amino-4-hydroxy-6-(erythro-1,2,3-trihydroxypropyl)dihydropteridine triphosphate + Formate + H+ in the cytosol. GTP cyclohydrolase I (EC 3.5.4.16), encoded by gene1172.
- GTP + 3 H2O => 2,5-Diamino-6-(ribosylamino)-4-(3H)-pyrimidinone 5'-phosphate + Formate + 2 H+ + Diphosphate in the cytosol. GTP cyclohydrolase II (25drapp) (EC 3.5.4.25), encoded by gene1622.
- 2,5-Diamino-6-(ribosylamino)-4-(3H)-pyrimidinone 5'-phosphate + H2O + H+ => 5-Amino-6-(5'-phosphoribosylamino)uracil + Ammonium in the cytosol. Diaminohydroxyphosphoribosylaminopryrimidine deaminase (25drapp) (EC 3.5.4.26), encoded by gene2378.
- 5-Amino-6-(5'-phosphoribosylamino)uracil + H+ + NADPH => 5-Amino-6-(5'-phosphoribitylamino)uracil + NADP+ in the cytosol. 5-amino-6-(5-phosphoribosylamino)uracil reductase (EC 1.1.1.193), encoded by gene2378.
- 5-Amino-6-(5'-phosphoribitylamino)uracil + H2O => 4-(1-D-Ribitylamino)-5-aminouracil + Phosphate in the cytosol. Pyrimidine phosphatase (EC 3.1.3.-, 3.1.3.104), no gene assigned.
- ATP + GTP => AMP + Guanosine 3'-diphosphate 5'-triphosphate + H+ in the cytosol. GTP diphosphokinase (EC 2.7.6.5), encoded by gene830.
- Guanosine 3'-diphosphate 5'-triphosphate + H2O => H+ + Phosphate + Guanosine 3',5'-bis(diphosphate) in the cytosol. Guanosine-5'-triphosphate,3'-diphosphate diphosphatase (EC 3.6.1.11, 3.6.1.40), no gene assigned.
- 4-Amino-5-hydroxymethyl-2-methylpyrimidine + ATP => 4-Amino-2-methyl-5-phosphomethylpyrimidine + ADP + H+ in the cytosol. Hydroxymethylpyrimidine kinase (ATP) (EC 2.7.1.49), encoded by gene1483.
- Chorismate <=> Isochorismate in the cytosol. Isochorismate synthase (EC 5.4.4.2), no gene assigned.
- H2O + Isochorismate => 2,3-Dihydro-2,3-dihydroxybenzoate + Pyruvate in the cytosol. Isochorismatase (EC 3.3.2.1), no gene assigned.
- 2,3-Dihydro-2,3-dihydroxybenzoate + NAD+ <=> 2,3-Dihydroxybenzoate + H+ + NADH in the cytosol. 2,3-dihydro-2,3-dihydroxybenzoate dehydrogenase (EC 1.3.1.28), encoded by gene298.
- 1-hydroxy-2-methyl-2-(E)-butenyl 4-diphosphate + H+ + NADH => H2O + Isopentenyl diphosphate + NAD+ in the cytosol. 1-hydroxy-2-methyl-2-(E)-butenyl 4-diphosphate reductase (ipdp) (EC 1.17.1.2), encoded by gene1363 or gene1916.
- ATP + L-Threonine => ADP + H+ + L-Threonine O-3-phosphate in the cytosol. L threonine kinase (EC 2.7.1.177), encoded by gene547.
- 3-Methyl-2-oxobutanoate + H2O + 5,10-Methylenetetrahydrofolate => 2-Dehydropantoate + 5,6,7,8-Tetrahydrofolate in the cytosol. 3-methyl-2-oxobutanoate hydroxymethyltransferase (EC 2.1.2.11), encoded by gene198.
- 2-Dehydropantoate + H+ + NADPH => NADP+ + (R)-Pantoate in the cytosol. 2-dehydropantoate 2-reductase (EC 1.1.1.169), encoded by gene4.
- H2O + NAD+ => AMP + 2 H+ + NMN in the cytosol. NAD diphosphatase (EC 3.6.1.22, 3.6.1.9), encoded by gene1472.
- H2O + NMN => Ammonium + Nicotinate D-ribonucleotide in the cytosol. Nicotinamide-nucleotide amidase (EC 3.5.1.42), encoded by gene697.
- ATP + NAD+ => ADP + H+ + NADP+ in the cytosol. NAD kinase (EC 2.7.1.23), encoded by gene26.
- O-Succinylbenzoyl-CoA => CoA + 1,4-Dihydroxy-2-naphthoate in the cytosol. Naphthoate synthase (EC 4.1.3.36), no gene assigned.
- ATP + N Ribosylnicotinamide => ADP + H+ + NMN in the cytosol. Ribosylnicotinamide kinase (EC 2.7.1.22), no gene assigned.
- S-Adenosyl-L-methionine + NADPH + L-Tyrosine => P-Cresol + 5'-Deoxyadenosine + Dehydroglycine + H+ + L-Methionine + NADP+ in the cytosol. Tyrosine lyase (EC 4.1.99.19), encoded by gene2390.
- 2-Succinyl-6-hydroxy-2,4-cyclohexadiene-1-carboxylate => H2O + O-Succinylbenzoate in the cytosol. O-succinylbenzoate-CoA synthase (EC 4.2.1.113), no gene assigned.